Pathway: Biosynthesis of secondary metabolites - Antrostomus carolinensis (chuck-will's-widow) (part 2 of 2)
KEGG pathway acar01110
Organism: Antrostomus carolinensis (chuck-will's-widow) (Eukaryotes > Animals > Birds > other Neoaves)
Genes are placed on KEGG's reference pathway by orthology. The organism may not use every step.
Only part of this genome's gene assignments is listed here.

## Further reactions
  Phosphatidate <=> CDP-diacylglycerol. CTP + Phosphatidate <=> Diphosphate + CDP-diacylglycerol (R01799, EC 2.7.7.41). Catalysed by phosphatidate cytidylyltransferase: CDS2 (104521863), CDS1 (104527403).
  Phosphatidylcholine <=> Phosphatidate. Phosphatidylcholine + H2O <=> Phosphatidate + Choline (R01310, EC 3.1.4.4). Catalysed by phospholipase D1/2: PLD1; phospholipase D3/4: PLD3, PLD4.
  Phosphatidate <=> 1-Acyl-sn-glycerol 3-phosphate. Phosphatidate + CoA <=> 1-Acyl-sn-glycerol 3-phosphate + Acyl-CoA (R02241, EC 2.3.1.51). Catalysed by lysophosphatidate acyltransferase: 104526609, AGPAT1 (104531735), AGPAT2 (104531870); lysocardiolipin and lysophospholipid acyltransferase: LCLAT1 (104517482), 104522597; lysophospholipid acyltransferase 1/2: MBOAT2 (104527388), MBOAT1 (104532945); lysophosphatidic acid acyltransferase / lysophosphatidylinositol acyltransferase: AGPAT3 (104519078), AGPAT4 (104525389); lysophosphatidiate acyltransferase: AGPAT5 (104528181).
  1,2-Diacyl-sn-glycerol <=> Phosphatidate. ATP + 1,2-Diacyl-sn-glycerol <=> ADP + Phosphatidate (R02240, EC 2.7.1.107). Catalysed by diacylglycerol kinase (ATP): 104517553, DGKE (104527576), DGKQ (104530940), DGKZ (104531179), DGKD (104531634).
  Links Triacylglycerol and 1,2-Diacyl-sn-glycerol. Triacylglycerol + CoA <=> 1,2-Diacyl-sn-glycerol + Acyl-CoA (R02251, EC 2.3.1.20). Catalysed by diacylglycerol O-acyltransferase 2: DGAT2 (104522911), 104529705.
  Phosphatidylcholine <=> (9Z,12Z,15Z)-Octadecatrienoic acid. Phosphatidylcholine + H2O <=> 1-Acyl-sn-glycero-3-phosphocholine + (9Z,12Z,15Z)-Octadecatrienoic acid (R07859, EC 3.1.1.4). Catalysed by secretory phospholipase A2: PLA2G12A (104517733), 104518895, 104521959, PLA2G1B (104523805), 104526237, 104526238, PLA2G2E (104526240), PLA2G12B (104531540); phospholipase B1, membrane-associated: PLB1 (114818633); cytosolic phospholipase A2: 104523616, 104523617; calcium-independent phospholipase A2: PLA2G6 (104524957).
  Phosphatidylethanolamine <=> 1,2-Diacyl-sn-glycerol. Phosphatidylethanolamine + H2O <=> 1,2-Diacyl-sn-glycerol + Ethanolamine phosphate (R02052, EC 3.1.4.62). Catalysed by sphingomyelin synthase / ceramide phosphoethanolamine synthase / phosphatidylethanolamine phospholipase C: SGMS2 (104531322); ceramide phosphoethanolamine synthase / phosphatidylethanolamine phospholipase C: SAMD8 (104527727).
  Phosphatidylethanolamine <=> Phosphatidyl-N-methylethanolamine. S-Adenosyl-L-methionine + Phosphatidylethanolamine <=> S-Adenosyl-L-homocysteine + Phosphatidyl-N-methylethanolamine (R02056, EC 2.1.1.17). Catalysed by phosphatidylethanolamine/phosphatidyl-N-methylethanolamine N-methyltransferase: PEMT (104517891).
  Phosphatidyl-N-methylethanolamine <=> Phosphatidyl-N-dimethylethanolamine. S-Adenosyl-L-methionine + Phosphatidyl-N-methylethanolamine <=> S-Adenosyl-L-homocysteine + Phosphatidyl-N-dimethylethanolamine (R03424, EC 2.1.1.71). Catalysed by phosphatidylethanolamine/phosphatidyl-N-methylethanolamine N-methyltransferase: PEMT.
  Phosphatidyl-N-dimethylethanolamine <=> Phosphatidylcholine. S-Adenosyl-L-methionine + Phosphatidyl-N-dimethylethanolamine <=> S-Adenosyl-L-homocysteine + Phosphatidylcholine (R01320, EC 2.1.1.71). Catalysed by phosphatidylethanolamine/phosphatidyl-N-methylethanolamine N-methyltransferase: PEMT.
  Phosphatidylserine <=> Phosphatidylethanolamine. Phosphatidylethanolamine + L-Serine <=> Phosphatidylserine + Ethanolamine (R07376, EC 2.7.8.29). Catalysed by phosphatidylserine synthase 2: PTDSS2 (104530364).
  ADP <=> ATP. ATP + NDP <=> ADP + Nucleoside triphosphate (R00331, EC 2.7.4.6). Catalysed by nucleoside-diphosphate kinase: 104517995, 104519950, 104522821, NME7 (104526742), NME6 (104526879); adenylate/nucleoside-diphosphate kinase: AK9 (104520906).
  L-Ornithine <=> L-Glutamate 5-semialdehyde. L-Ornithine + 2-Oxoglutarate <=> L-Glutamate 5-semialdehyde + L-Glutamate (R00667, EC 2.6.1.13). Catalysed by ornithine--oxo-acid transaminase: OAT (104525781).
  L-Glutamate 5-semialdehyde <=> L-Glutamyl 5-phosphate. L-Glutamate 5-semialdehyde + Orthophosphate + NADP+ <=> L-Glutamyl 5-phosphate + NADPH + H+ (R03313, EC 1.2.1.41). Catalysed by delta-1-pyrroline-5-carboxylate synthetase: ALDH18A1.
  L-Ornithine <=> Putrescine. L-Ornithine <=> Putrescine + CO2 (R00670, EC 4.1.1.17). Catalysed by ornithine decarboxylase: ODC1 (104518810).
  S-Adenosylmethioninamine + Putrescine <=> Spermidine. S-Adenosylmethioninamine + Putrescine <=> 5'-Methylthioadenosine + Spermidine (R01920, EC 2.5.1.16). Catalysed by spermidine synthase: SRM (104524210).
  sn-Glycerol 3-phosphate <=> Glycerone phosphate. sn-Glycerol 3-phosphate + NAD+ <=> Glycerone phosphate + NADH + H+ (R00842, EC 1.1.1.8). Catalysed by glycerol-3-phosphate dehydrogenase (NAD+): 104520830.
  sn-Glycerol 3-phosphate <=> 1-Acyl-sn-glycerol 3-phosphate. sn-Glycerol 3-phosphate + Acyl-CoA <=> 1-Acyl-sn-glycerol 3-phosphate + CoA (R00851, EC 2.3.1.15). Catalysed by glycerol-3-phosphate O-acyltransferase 1/2: GPAT2 (104527814), GPAM (104531791); glycerol-3-phosphate O-acyltransferase 3/4: GPAT4 (104520631), 104525945, GPAT3 (104526436).
  D-Ribulose 5-phosphate <=> D-Xylulose 5-phosphate (R01529, EC 5.1.3.1). Catalysed by ribulose-phosphate 3-epimerase: RPE (104519429).
  4-Hydroxy-3-polyprenylbenzoate <=> 3,4-Dihydroxy-5-polyprenylbenzoate. 4-Hydroxy-3-polyprenylbenzoate + 2 Reduced [2Fe-2S] ferredoxin + Oxygen + 2 H+ <=> 3,4-Dihydroxy-5-polyprenylbenzoate + 2 Oxidized [2Fe-2S] ferredoxin + H2O (R08770, EC 1.14.15.45). Catalysed by 4-hydroxy-3-polyprenylbenzoate 5-hydroxylase / 2-methoxy-6-polyprenylphenol 4-hydroxylase: COQ6 (104518421).
  3,4-Dihydroxy-5-polyprenylbenzoate <=> 3-Methoxy-4-hydroxy-5-polyprenylbenzoate. 3,4-Dihydroxy-5-polyprenylbenzoate + S-Adenosyl-L-methionine <=> 3-Methoxy-4-hydroxy-5-polyprenylbenzoate + S-Adenosyl-L-homocysteine (R08771, EC 2.1.1.114). Catalysed by polyprenyldihydroxybenzoate methyltransferase / 3-demethylubiquinol 3-O-methyltransferase: COQ3 (104519351).
  3-Methoxy-4-hydroxy-5-polyprenylbenzoate <=> 2-Polyprenyl-6-methoxyphenol. 3-Methoxy-4-hydroxy-5-polyprenylbenzoate <=> 2-Polyprenyl-6-methoxyphenol + CO2 (R08772, EC 4.1.1.130). Catalysed by 4-hydroxy-3-methoxy-5-polyprenylbenzoate decarboxylase: COQ4 (104530198).
  2-Polyprenyl-6-methoxyphenol <=> 2-Polyprenyl-6-methoxy-1,4-benzoquinone. 2-Polyprenyl-6-methoxyphenol + Oxygen <=> 2-Polyprenyl-6-methoxy-1,4-benzoquinone + H2O (R08773, EC 1.14.13.-). Catalysed by 4-hydroxy-3-polyprenylbenzoate 5-hydroxylase / 2-methoxy-6-polyprenylphenol 4-hydroxylase: COQ6.
  2-Polyprenyl-6-methoxy-1,4-benzoquinone <=> 2-Polyprenyl-3-methyl-6-methoxy-1,4-benzoquinone. 2-Polyprenyl-6-methoxy-1,4-benzoquinone + S-Adenosyl-L-methionine <=> 2-Polyprenyl-3-methyl-6-methoxy-1,4-benzoquinone + S-Adenosyl-L-homocysteine (R08774). Catalysed by 2-methoxy-6-polyprenyl-1,4-benzoquinol methylase: COQ5.
  2-Polyprenyl-3-methyl-6-methoxy-1,4-benzoquinone <=> 2-Polyprenyl-3-methyl-5-hydroxy-6-methoxy-1,4-benzoquinone. 2-Polyprenyl-3-methyl-6-methoxy-1,4-benzoquinone + Reduced acceptor + Oxygen <=> 2-Polyprenyl-3-methyl-5-hydroxy-6-methoxy-1,4-benzoquinone + Acceptor + H2O (R08775, EC 1.14.13.-). Catalysed by 3-demethoxyubiquinol 3-hydroxylase: COQ7.
  2-Polyprenyl-3-methyl-5-hydroxy-6-methoxy-1,4-benzoquinone <=> Ubiquinone. 2-Polyprenyl-3-methyl-5-hydroxy-6-methoxy-1,4-benzoquinone + S-Adenosyl-L-methionine <=> Ubiquinone + S-Adenosyl-L-homocysteine (R08781, EC 2.1.1.64). Catalysed by polyprenyldihydroxybenzoate methyltransferase / 3-demethylubiquinol 3-O-methyltransferase: COQ3.
  2-Polyprenyl-3-methyl-6-methoxy-1,4-benzoquinone <=> 2-Polyprenyl-3-methyl-5-hydroxy-6-methoxy-1,4-benzoquinone. 2-Polyprenyl-3-methyl-6-methoxy-1,4-benzoquinone + NADH + Oxygen <=> 2-Polyprenyl-3-methyl-5-hydroxy-6-methoxy-1,4-benzoquinone + NAD+ + H2O (R13408, EC 1.14.13.253). Catalysed by 3-demethoxyubiquinone 3-hydroxylase (NADH): COQ7.
  D-Fructose 6-phosphate <=> D-Fructose 1,6-bisphosphate. ATP + D-Fructose 6-phosphate <=> ADP + D-Fructose 1,6-bisphosphate (R00756, EC 2.7.1.11). Catalysed by 6-phosphofructokinase 1: 104526086, PFKP (104529385).
  D-Fructose 1,6-bisphosphate <=> Glycerone phosphate + D-Glyceraldehyde 3-phosphate (R01068, EC 4.1.2.13). Catalysed by fructose-bisphosphate aldolase, class I: 104518854, 104532903.
  D-Glyceraldehyde 3-phosphate <=> Glycerone phosphate (R01015, EC 5.3.1.1). Catalysed by triosephosphate isomerase (TIM): TPI1 (104526425).
  D-Glyceraldehyde 3-phosphate <=> 3-Phospho-D-glyceroyl phosphate. D-Glyceraldehyde 3-phosphate + Orthophosphate + NAD+ <=> 3-Phospho-D-glyceroyl phosphate + NADH + H+ (R01061, EC 1.2.1.12). Catalysed by glyceraldehyde 3-phosphate dehydrogenase (phosphorylating): GAPDH (104518546).
  D-Glyceraldehyde 3-phosphate + D-Fructose 6-phosphate <=> D-Erythrose 4-phosphate + D-Xylulose 5-phosphate. D-Fructose 6-phosphate + D-Glyceraldehyde 3-phosphate <=> D-Erythrose 4-phosphate + D-Xylulose 5-phosphate (R01067, EC 2.2.1.1). Catalysed by transketolase: TKT (104523569).
  D-Glyceraldehyde 3-phosphate + Sedoheptulose 7-phosphate <=> D-Xylulose 5-phosphate + D-Ribose 5-phosphate. Sedoheptulose 7-phosphate + D-Glyceraldehyde 3-phosphate <=> D-Ribose 5-phosphate + D-Xylulose 5-phosphate (R01641, EC 2.2.1.1). Catalysed by transketolase: TKT.
  D-Ribose 5-phosphate <=> D-Ribulose 5-phosphate (R01056, EC 5.3.1.6). Catalysed by ribose 5-phosphate isomerase A: RPIA (104523563).
  D-Glyceraldehyde 3-phosphate + Sedoheptulose 7-phosphate <=> D-Erythrose 4-phosphate + D-Fructose 6-phosphate. Sedoheptulose 7-phosphate + D-Glyceraldehyde 3-phosphate <=> D-Erythrose 4-phosphate + D-Fructose 6-phosphate (R08575, EC 2.2.1.2). Catalysed by transaldolase: TALDO1 (104524133).
  D-Fructose 6-phosphate <=> D-Fructose 1,6-bisphosphate. D-Fructose 1,6-bisphosphate + H2O <=> D-Fructose 6-phosphate + Orthophosphate (R00762, EC 3.1.3.11). Catalysed by fructose-1,6-bisphosphatase I: 104518618, 104519224.
  L-2-Aminoadipate <=> 2-Oxoadipate. L-2-Aminoadipate + 2-Oxoglutarate <=> 2-Oxoadipate + L-Glutamate (R01939, EC 2.6.1.39). Catalysed by kynurenine/2-aminoadipate aminotransferase: AADAT (104522976).
  2-Oxoadipate <=> Glutaryl-CoA. 2-Oxoadipate + CoA + NAD+ <=> Glutaryl-CoA + CO2 + NADH + H+ (R01933, EC 1.2.1.-). Catalysed by dihydrolipoyl dehydrogenase: DLD; 2-oxoglutarate dehydrogenase E2 component (dihydrolipoamide succinyltransferase): DLST; 2-oxoadipate dehydrogenase E1 component: DHTKD1 (104517498).
  L-2-Aminoadipate 6-semialdehyde <=> N6-(L-1,3-Dicarboxypropyl)-L-lysine. N6-(L-1,3-Dicarboxypropyl)-L-lysine + NAD+ + H2O <=> L-Glutamate + L-2-Aminoadipate 6-semialdehyde + NADH + H+ (R02313, EC 1.5.1.9). Catalysed by alpha-aminoadipic semialdehyde synthase: AASS (104529636).
  N6-(L-1,3-Dicarboxypropyl)-L-lysine <=> L-Lysine. N6-(L-1,3-Dicarboxypropyl)-L-lysine + NADP+ + H2O <=> L-Lysine + 2-Oxoglutarate + NADPH + H+ (R00716, EC 1.5.1.8). Catalysed by alpha-aminoadipic semialdehyde synthase: AASS.
  L-2-Aminoadipate <=> L-2-Aminoadipate 6-semialdehyde. L-2-Aminoadipate 6-semialdehyde + NAD+ + H2O <=> L-2-Aminoadipate + NADH + H+ (R03102, EC 1.2.1.31). Catalysed by aldehyde dehydrogenase family 7 member A1: ALDH7A1.
  L-2-Aminoadipate <=> L-2-Aminoadipate 6-semialdehyde. L-2-Aminoadipate 6-semialdehyde + NADP+ + H2O <=> L-2-Aminoadipate + NADPH + H+ (R03103, EC 1.2.1.31). Catalysed by aldehyde dehydrogenase family 7 member A1: ALDH7A1.
  Cephalosporin C <=> (7R)-7-(5-Carboxy-5-oxopentanoyl)aminocephalosporinate. Cephalosporin C + H2O + Oxygen <=> (7R)-7-(5-Carboxy-5-oxopentanoyl)aminocephalosporinate + Ammonia + Hydrogen peroxide (R07400, EC 1.4.3.3). Catalysed by D-amino-acid oxidase: DAO (104520376).
  S-Adenosyl-L-methionine <=> S-Adenosylmethioninamine. S-Adenosyl-L-methionine + H+ <=> S-Adenosylmethioninamine + CO2 (R00178, EC 4.1.1.50). Catalysed by S-adenosylmethionine decarboxylase: AMD1 (104524692).
  L-Arginine <=> Urea + L-Ornithine. L-Arginine + H2O <=> L-Ornithine + Urea (R00551, EC 3.5.3.1). Catalysed by arginase: ARG2 (104518892).
  L-Arginine <=> L-Citrulline. 2 L-Arginine + 4 Oxygen + 3 NADPH + 3 H+ <=> 2 Nitric oxide + 2 L-Citrulline + 3 NADP+ + 4 H2O (R00557, EC 1.14.13.39). Catalysed by nitric-oxide synthase, brain: NOS1 (104533031); nitric-oxide synthase, inducible: NOS2 (104528156).
  L-Arginine <=> Agmatine. L-Arginine <=> Agmatine + CO2 (R00566, EC 4.1.1.19). Catalysed by arginine decarboxylase: AZIN2 (104527618).
  Propanoyl-CoA <=> (S)-Methylmalonyl-CoA. ATP + Propanoyl-CoA + HCO3- <=> ADP + Orthophosphate + (S)-Methylmalonyl-CoA (R01859, EC 6.4.1.3). Catalysed by propionyl-CoA carboxylase alpha subunit: 104529133; propionyl-CoA carboxylase beta subunit: PCCB (104518057).
  Isocitrate <=> 2-Oxoglutarate. Isocitrate + NAD+ <=> 2-Oxoglutarate + CO2 + NADH + H+ (R00709, EC 1.1.1.41). Catalysed by isocitrate dehydrogenase (NAD+): IDH3A (104518445).
  Isocitrate <=> Oxalosuccinate. Isocitrate + NADP+ <=> Oxalosuccinate + NADPH + H+ (R01899, EC 1.1.1.42). Catalysed by isocitrate dehydrogenase: IDH1 (104525522).
  Oxalosuccinate <=> 2-Oxoglutarate. Oxalosuccinate <=> 2-Oxoglutarate + CO2 (R00268, EC 1.1.1.42). Catalysed by isocitrate dehydrogenase: IDH1.
  (S)-Malate <=> Fumarate. (S)-Malate <=> Fumarate + H2O (R01082, EC 4.2.1.2). Catalysed by fumarate hydratase, class II: FH (104519009).
  D-Glucose 1-phosphate <=> alpha-D-Glucose 6-phosphate (R00959, EC 5.4.2.2). Catalysed by phosphoglucomutase: PGM1 (104523706); phosphoglucomutase / phosphopentomutase: PGM2 (104521024).
  alpha-D-Glucose 6-phosphate <=> beta-D-Glucose 6-phosphate (R02739, EC 5.3.1.9). Catalysed by glucose-6-phosphate isomerase: GPI (104520698).
  beta-D-Glucose 6-phosphate <=> D-Glucono-1,5-lactone 6-phosphate. beta-D-Glucose 6-phosphate + NADP+ <=> D-Glucono-1,5-lactone 6-phosphate + NADPH + H+ (R02736, EC 1.1.1.363, 1.1.1.49). Catalysed by hexose-6-phosphate dehydrogenase: H6PD (104527207).
  D-Glucono-1,5-lactone 6-phosphate <=> 6-Phospho-D-gluconate. D-Glucono-1,5-lactone 6-phosphate + H2O <=> 6-Phospho-D-gluconate (R02035, EC 3.1.1.31). Catalysed by hexose-6-phosphate dehydrogenase: H6PD.
  6-Phospho-D-gluconate <=> D-Ribulose 5-phosphate. 6-Phospho-D-gluconate + NADP+ <=> D-Ribulose 5-phosphate + CO2 + NADPH + H+ (R01528, EC 1.1.1.44). Catalysed by 6-phosphogluconate dehydrogenase: PGD (104518336).
  6-Phospho-D-gluconate <=> D-Ribulose 5-phosphate. 6-Phospho-D-gluconate + NAD+ <=> D-Ribulose 5-phosphate + CO2 + NADH + H+ (R10221, EC 1.1.1.343). Catalysed by 6-phosphogluconate dehydrogenase: PGD.
  alpha-D-Glucose 6-phosphate <=> beta-D-Fructose 6-phosphate (R02740, EC 5.3.1.9). Catalysed by glucose-6-phosphate isomerase: GPI.
  alpha-D-Glucose 6-phosphate <=> D-Fructose 6-phosphate (R13199, EC 5.3.1.9). Catalysed by glucose-6-phosphate isomerase: GPI.
  D-Glucose 1-phosphate <=> D-Glucose 6-phosphate (R08639, EC 5.4.2.2). Catalysed by phosphoglucomutase: PGM1.
  D-Glucose 6-phosphate <=> D-Glucose. ATP + D-Glucose <=> ADP + D-Glucose 6-phosphate (R00299, EC 2.7.1.1). Catalysed by hexokinase: 104524158, HKDC1 (104528495), HK1 (104529267).
  D-Glucono-1,5-lactone <=> D-Gluconic acid. D-Glucono-1,5-lactone + H2O <=> D-Gluconic acid (R01519, EC 3.1.1.17). Catalysed by gluconolactonase: 104523587, 104523589.
  D-Gluconic acid <=> 6-Phospho-D-gluconate. ATP + D-Gluconic acid <=> ADP + 6-Phospho-D-gluconate (R01737, EC 2.7.1.12). Catalysed by gluconokinase: IDNK (104528715).
  D-Glucose 6-phosphate <=> D-Glucose. D-Glucose 6-phosphate + H2O <=> D-Glucose + Orthophosphate (R00303, EC 3.1.3.9). Catalysed by glucose-6-phosphatase: 104520960, 104523091, G6PC2 (104524987), 104526188.
  D-Glucose 6-phosphate <=> D-Fructose 6-phosphate (R00771, EC 5.3.1.9). Catalysed by glucose-6-phosphate isomerase: GPI.
  1D-myo-Inositol 3-phosphate <=> myo-Inositol. 1D-myo-Inositol 3-phosphate + H2O <=> myo-Inositol + Orthophosphate (R01187, EC 3.1.3.25). Catalysed by myo-inositol-1(or 4)-monophosphatase: IMPA1 (104517748), IMPA2 (104526132).
  Starch <=> D-Glucose 1-phosphate. Starch + Orthophosphate <=> Amylose + D-Glucose 1-phosphate (R02111, EC 2.4.1.1). Catalysed by glycogen phosphorylase: 104523564, 104532910; glycogen debranching enzyme: AGL (104518251).
  Succinate <=> Succinyl-CoA. GTP + Succinate + CoA <=> GDP + Orthophosphate + Succinyl-CoA (R00432, EC 6.2.1.4). Catalysed by succinyl-CoA synthetase alpha subunit: SUCLG1 (104518764); succinyl-CoA synthetase beta subunit: SUCLG2 (104530015), SUCLA2 (104532074).
  Succinate <=> Succinyl-CoA. ITP + Succinate + CoA <=> IDP + Orthophosphate + Succinyl-CoA (R00727, EC 6.2.1.4). Catalysed by succinyl-CoA synthetase alpha subunit: SUCLG1; succinyl-CoA synthetase beta subunit: SUCLG2, SUCLA2.
  Succinate <=> Fumarate. Quinone + Succinate <=> Hydroquinone + Fumarate (R02164, EC 1.3.5.1). Catalysed by succinate dehydrogenase (ubiquinone) flavoprotein subunit: SDHA (104522428); succinate dehydrogenase (ubiquinone) iron-sulfur subunit: SDHB (104530902); succinate dehydrogenase (ubiquinone) cytochrome b560 subunit: SDHC (104522861); succinate dehydrogenase (ubiquinone) membrane anchor subunit: SDHD (104519253).
  L-Threonine <=> 2-Oxobutanoate. L-Threonine <=> 2-Oxobutanoate + Ammonia (R00996, EC 4.3.1.19). Catalysed by threonine dehydratase: 104523337.
  Fe-coproporphyrin III <=> Coproporphyrin III. Fe-coproporphyrin III + 2 H+ <=> Coproporphyrin III + Fe2+ (R11329, EC 4.99.1.9). Catalysed by protoporphyrin/coproporphyrin ferrochelatase: FECH.
  Aminofructose 6-phosphate <=> Iminoerythrose 4-phosphate. Aminofructose 6-phosphate + D-Ribose 5-phosphate <=> Iminoerythrose 4-phosphate + Sedoheptulose 7-phosphate (R06590, EC 2.2.1.1). Catalysed by transketolase: TKT.
  AMP <=> ADP. ADP + H2O <=> AMP + Orthophosphate (R00122, EC 3.6.1.5). Catalysed by apyrase: ENTPD1, 104524305, 104524315, ENTPD3, 104527712.
  AMP <=> ADP. ATP + AMP <=> 2 ADP (R00127, EC 2.7.4.3). Catalysed by adenylate kinase: AK4 (104519656), AK7 (104520203), AK1 (104523431), AK2 (104525158), AK8 (104529514), AK5 (104529969); adenylate kinase: AK6 (104518504); adenylate/nucleoside-diphosphate kinase: AK9.
  AMP <=> IMP. AMP + H2O <=> IMP + Ammonia (R00181, EC 3.5.4.6). Catalysed by AMP deaminase: AMPD2 (104525160), AMPD1 (104531551), AMPD3 (104532383).
  IMP <=> 1-(5'-Phosphoribosyl)-5-formamido-4-imidazolecarboxamide. IMP + H2O <=> 1-(5'-Phosphoribosyl)-5-formamido-4-imidazolecarboxamide (R01127, EC 3.5.4.10). Catalysed by phosphoribosylaminoimidazolecarboxamide formyltransferase / IMP cyclohydrolase: ATIC (104531793).
  IMP <=> Xanthosine 5'-phosphate. IMP + NAD+ + H2O <=> Xanthosine 5'-phosphate + NADH + H+ (R01130, EC 1.1.1.205). Catalysed by IMP dehydrogenase: 104532345.
  Xanthosine 5'-phosphate <=> Xanthine. Xanthosine 5'-phosphate + Diphosphate <=> Xanthine + 5-Phospho-alpha-D-ribose 1-diphosphate (R02142, EC 2.4.2.8). Catalysed by hypoxanthine phosphoribosyltransferase: 104519999, HPRT1 (104531072).
  Xanthosine 5'-phosphate <=> Xanthosine. Xanthosine 5'-phosphate + H2O <=> Xanthosine + Orthophosphate (R02719, EC 3.1.3.5). Catalysed by 5'-nucleotidase: 104518061, 104519098, NT5C2 (104521904), NT5C1A (104522033), NT5C (104522826), NT5M (104531180); 5'-nucleotidase: NT5E (104530048).
  Xanthosine <=> Xanthine. Xanthosine + Orthophosphate <=> Xanthine + alpha-D-Ribose 1-phosphate (R02297, EC 2.4.2.1). Catalysed by purine-nucleoside phosphorylase: PNP (104525058).
  L-Asparagine <=> L-Aspartate. L-Asparagine + H2O <=> L-Aspartate + Ammonia (R00485, EC 3.5.1.1). Catalysed by L-asparaginase / beta-aspartyl-peptidase: ASRGL1 (104533054).
  Sulfate <=> Adenylyl sulfate. ATP + Sulfate <=> Diphosphate + Adenylyl sulfate (R00529, EC 2.7.7.4). Catalysed by 3'-phosphoadenosine 5'-phosphosulfate synthase: PAPSS2 (104526369), 104531786.
  L-Asparagine <=> L-Aspartate. ATP + L-Aspartate + L-Glutamine + H2O <=> AMP + Diphosphate + L-Asparagine + L-Glutamate (R00578, EC 6.3.5.4). Catalysed by asparagine synthase (glutamine-hydrolysing): ASNS (104517833).
  (S)-Lactate <=> Pyruvate. (S)-Lactate + NAD+ <=> Pyruvate + NADH + H+ (R00703, EC 1.1.1.27). Catalysed by L-lactate dehydrogenase: 104518984, LDHB (104521020).
  Ethanol <=> Acetaldehyde. Ethanol + NADP+ <=> Acetaldehyde + NADPH + H+ (R00746, EC 1.1.1.2). Catalysed by alcohol dehydrogenase (NADP+): AKR1A1 (104528055).
  Ethanol <=> Acetaldehyde. Ethanol + NAD+ <=> Acetaldehyde + NADH + H+ (R00754, EC 1.1.1.1). Catalysed by S-(hydroxymethyl)glutathione dehydrogenase / alcohol dehydrogenase: ADH5 (104518643); alcohol dehydrogenase 1/7: 104531898.
  5-Phosphoribosylamine <=> 5-Phospho-alpha-D-ribose 1-diphosphate. 5-Phosphoribosylamine + Diphosphate + L-Glutamate <=> L-Glutamine + 5-Phospho-alpha-D-ribose 1-diphosphate + H2O (R01072, EC 2.4.2.14). Catalysed by amidophosphoribosyltransferase: PPAT (104531845).
  L-Leucine <=> 4-Methyl-2-oxopentanoate. L-Leucine + 2-Oxoglutarate <=> 4-Methyl-2-oxopentanoate + L-Glutamate (R01090, EC 2.6.1.42). Catalysed by branched-chain amino acid aminotransferase: 104519399.
  Butanoyl-CoA <=> Crotonoyl-CoA. Butanoyl-CoA + FAD <=> FADH2 + Crotonoyl-CoA (R01175, EC 1.3.3.6, 1.3.8.1, 1.3.8.7). Catalysed by acyl-CoA oxidase: ACOX1, ACOX3; butyryl-CoA dehydrogenase: ACADS (104532123); acyl-CoA dehydrogenase: 104523008; short-chain 2-methylacyl-CoA dehydrogenase: ACADSB (104522889).
  alpha-D-Glucose <=> beta-D-Glucose (R01602, EC 5.1.3.3). Catalysed by aldose 1-epimerase: GALM (104527060).
  beta-D-Glucose <=> beta-D-Glucose 6-phosphate. ATP + beta-D-Glucose <=> ADP + beta-D-Glucose 6-phosphate (R01600, EC 2.7.1.1). Catalysed by hexokinase: 104524158, HKDC1, HK1.
  alpha-D-Glucose <=> alpha-D-Glucose 6-phosphate. ATP + alpha-D-Glucose <=> ADP + alpha-D-Glucose 6-phosphate (R01786, EC 2.7.1.1). Catalysed by hexokinase: 104524158, HKDC1, HK1.
  (S)-3-Hydroxybutanoyl-CoA <=> Acetoacetyl-CoA. (S)-3-Hydroxybutanoyl-CoA + NAD+ <=> Acetoacetyl-CoA + NADH + H+ (R01975, EC 1.1.1.35). Catalysed by enoyl-CoA hydratase / 3-hydroxyacyl-CoA dehydrogenase / 3,2-trans-enoyl-CoA isomerase: EHHADH (104519549).
  2-Hexaprenyl-3-methyl-5-hydroxy-6-methoxy-1,4-benzoquinone <=> Ubiquinone-6. 2-Hexaprenyl-3-methyl-5-hydroxy-6-methoxy-1,4-benzoquinone + S-Adenosyl-L-methionine <=> Ubiquinone-6 + S-Adenosyl-L-homocysteine (R02175, EC 2.1.1.64). Catalysed by polyprenyldihydroxybenzoate methyltransferase / 3-demethylubiquinol 3-O-methyltransferase: COQ3.
  Bilirubin <=> Bilirubin beta-diglucuronide. 2 UDP-glucuronate + Bilirubin <=> 2 UDP + Bilirubin beta-diglucuronide (R02389, EC 2.4.1.17). Catalysed by glucuronosyltransferase: 104520268, 104520317, 104521567, 104527943, 114818829.
  Bilirubin beta-diglucuronide <=> D-Urobilinogen. Bilirubin beta-diglucuronide + 2 H2O + 3 Reduced acceptor <=> D-Urobilinogen + 2 D-Glucuronate + 3 Acceptor (R04979, EC 3.2.1.31). Catalysed by beta-glucuronidase: GUSB (104522467).
  Bilirubin <=> Biliverdin. Bilirubin + NAD+ <=> Biliverdin + NADH + H+ (R02391, EC 1.3.1.24). Catalysed by biliverdin reductase: BLVRA (104532175).
  Bilirubin <=> Biliverdin. Bilirubin + NADP+ <=> Biliverdin + NADPH + H+ (R02393, EC 1.3.1.24). Catalysed by biliverdin reductase: BLVRA.
  Prunasin <=> Mandelonitrile. Prunasin + H2O <=> Mandelonitrile + D-Glucose (R02558, EC 3.2.1.21). Catalysed by beta-glucosidase: 104524927.
  Long-chain acyl-CoA <=> Long-chain fatty acid. Long-chain acyl-CoA + H2O <=> Long-chain fatty acid + CoA (R09450, EC 3.1.2.2). Catalysed by acyl-coenzyme A thioesterase 1/2/4: 104521040.
  Long-chain acyl-CoA <=> Long-chain alcohol. Long-chain acyl-CoA + 2 NADPH + 2 H+ <=> Long-chain alcohol + 2 NADP+ + CoA (R10104, EC 1.2.1.84). Catalysed by alcohol-forming fatty acyl-CoA reductase: FAR1 (104526738), 104529877.
  Prunasin <=> Amygdalin. Prunasin + D-Glucose <=> Amygdalin + H2O (R02985, EC 3.2.1.21). Catalysed by beta-glucosidase: 104524927.
  (S)-3-Hydroxybutanoyl-CoA <=> Crotonoyl-CoA. (S)-3-Hydroxybutanoyl-CoA <=> Crotonoyl-CoA + H2O (R03026, EC 4.2.1.17). Catalysed by enoyl-CoA hydratase: ECHS1 (104524847); enoyl-CoA hydratase / 3-hydroxyacyl-CoA dehydrogenase / 3,2-trans-enoyl-CoA isomerase: EHHADH; enoyl-CoA hydratase / long-chain 3-hydroxyacyl-CoA dehydrogenase: HADHA (104524733).
  (S)-2-Methylbutanoyl-CoA <=> 2-Methylbut-2-enoyl-CoA. (S)-2-Methylbutanoyl-CoA + Acceptor <=> 2-Methylbut-2-enoyl-CoA + Reduced acceptor (R03172, EC 1.3.8.1, 1.3.8.5, 1.3.8.7). Catalysed by butyryl-CoA dehydrogenase: ACADS; acyl-CoA dehydrogenase: 104523008; short-chain 2-methylacyl-CoA dehydrogenase: ACADSB.
  Links (S)-2-Methylbutanoyl-CoA and CoA. (S)-2-Methylbutanoyl-CoA + Enzyme N6-(dihydrolipoyl)lysine <=> CoA + [Dihydrolipoyllysine-residue (2-methylpropanoyl)transferase] S-(2-methylbutanoyl)dihydrolipoyllysine (R03174, EC 2.3.1.168). Catalysed by 2-oxoisovalerate dehydrogenase E2 component (dihydrolipoyl transacylase): DBT (104519309).
  Calcidiol <=> Vitamin D3. Calcidiol + [Oxidized NADPH---hemoprotein reductase] + H2O <=> Vitamin D3 + [Reduced NADPH---hemoprotein reductase] + Oxygen (R03611, EC 1.14.14.24). Catalysed by vitamin D 25-hydroxylase: CYP2R1 (104522608).
  5-Phosphoribosylamine <=> 5'-Phosphoribosylglycinamide. ATP + 5-Phosphoribosylamine + Glycine <=> ADP + Orthophosphate + 5'-Phosphoribosylglycinamide (R04144, EC 6.3.4.13). Catalysed by phosphoribosylamine--glycine ligase / phosphoribosylglycinamide formyltransferase / phosphoribosylformylglycinamidine cyclo-ligase: GART (104531470), 104531471.
  5'-Phosphoribosylglycinamide <=> 5'-Phosphoribosyl-N-formylglycinamide. 10-Formyltetrahydrofolate + 5'-Phosphoribosylglycinamide <=> Tetrahydrofolate + 5'-Phosphoribosyl-N-formylglycinamide (R04325, EC 2.1.2.2). Catalysed by phosphoribosylamine--glycine ligase / phosphoribosylglycinamide formyltransferase / phosphoribosylformylglycinamidine cyclo-ligase: GART, 104531471.
  2-(Formamido)-N1-(5'-phosphoribosyl)acetamidine <=> Aminoimidazole ribotide. ATP + 2-(Formamido)-N1-(5'-phosphoribosyl)acetamidine <=> ADP + Orthophosphate + Aminoimidazole ribotide (R04208, EC 6.3.3.1). Catalysed by phosphoribosylamine--glycine ligase / phosphoribosylglycinamide formyltransferase / phosphoribosylformylglycinamidine cyclo-ligase: GART, 104531471.
  1-(5-Phospho-D-ribosyl)-5-amino-4-imidazolecarboxylate <=> Aminoimidazole ribotide. 1-(5-Phospho-D-ribosyl)-5-amino-4-imidazolecarboxylate <=> Aminoimidazole ribotide + CO2 (R04209, EC 4.1.1.21). Catalysed by phosphoribosylaminoimidazole carboxylase / phosphoribosylaminoimidazole-succinocarboxamide synthase: PAICS (104532390).
  1-(5-Phospho-D-ribosyl)-5-amino-4-imidazolecarboxylate <=> 1-(5'-Phosphoribosyl)-5-amino-4-(N-succinocarboxamide)-imidazole. ATP + 1-(5-Phospho-D-ribosyl)-5-amino-4-imidazolecarboxylate + L-Aspartate <=> ADP + Orthophosphate + 1-(5'-Phosphoribosyl)-5-amino-4-(N-succinocarboxamide)-imidazole (R04591, EC 6.3.2.6). Catalysed by phosphoribosylaminoimidazole carboxylase / phosphoribosylaminoimidazole-succinocarboxamide synthase: PAICS.
  1-(5'-Phosphoribosyl)-5-amino-4-(N-succinocarboxamide)-imidazole <=> 1-(5'-Phosphoribosyl)-5-amino-4-imidazolecarboxamide. 1-(5'-Phosphoribosyl)-5-amino-4-(N-succinocarboxamide)-imidazole <=> Fumarate + 1-(5'-Phosphoribosyl)-5-amino-4-imidazolecarboxamide (R04559, EC 4.3.2.2). Catalysed by adenylosuccinate lyase: ADSL (104525078).
  1-(5'-Phosphoribosyl)-5-amino-4-imidazolecarboxamide <=> 1-(5'-Phosphoribosyl)-5-formamido-4-imidazolecarboxamide. 10-Formyltetrahydrofolate + 1-(5'-Phosphoribosyl)-5-amino-4-imidazolecarboxamide <=> Tetrahydrofolate + 1-(5'-Phosphoribosyl)-5-formamido-4-imidazolecarboxamide (R04560, EC 2.1.2.3). Catalysed by phosphoribosylaminoimidazolecarboxamide formyltransferase / IMP cyclohydrolase: ATIC.
  (2S,3S)-3-Hydroxy-2-methylbutanoyl-CoA <=> 2-Methylacetoacetyl-CoA. (2S,3S)-3-Hydroxy-2-methylbutanoyl-CoA + NAD+ <=> 2-Methylacetoacetyl-CoA + NADH + H+ (R04203, EC 1.1.1.35). Catalysed by enoyl-CoA hydratase / 3-hydroxyacyl-CoA dehydrogenase / 3,2-trans-enoyl-CoA isomerase: EHHADH.
  (2S,3S)-3-Hydroxy-2-methylbutanoyl-CoA <=> 2-Methylbut-2-enoyl-CoA. (2S,3S)-3-Hydroxy-2-methylbutanoyl-CoA <=> 2-Methylbut-2-enoyl-CoA + H2O (R04204, EC 4.2.1.17). Catalysed by enoyl-CoA hydratase: ECHS1; enoyl-CoA hydratase / 3-hydroxyacyl-CoA dehydrogenase / 3,2-trans-enoyl-CoA isomerase: EHHADH; enoyl-CoA hydratase / long-chain 3-hydroxyacyl-CoA dehydrogenase: HADHA.
  1,7-Dimethylxanthine <=> 1,7-Dimethyluric acid. 1,7-Dimethylxanthine + Oxygen + H2O <=> 1,7-Dimethyluric acid + Hydrogen peroxide (R07977, EC 1.17.3.2). Catalysed by xanthine dehydrogenase/oxidase: XDH (104522900).
  Very-long-chain (3R)-3-hydroxyacyl-CoA <=> Very-long-chain 3-oxoacyl-CoA. Very-long-chain (3R)-3-hydroxyacyl-CoA + NADP+ <=> Very-long-chain 3-oxoacyl-CoA + NADPH + H+ (R10826, EC 1.1.1.330). Catalysed by 17beta-estradiol 17-dehydrogenase / very-long-chain 3-oxoacyl-CoA reductase: 104519527.
  Very-long-chain (3R)-3-hydroxyacyl-CoA <=> Very-long-chain trans-2,3-dehydroacyl-CoA. Very-long-chain (3R)-3-hydroxyacyl-CoA <=> Very-long-chain trans-2,3-dehydroacyl-CoA + H2O (R10827, EC 4.2.1.134). Catalysed by very-long-chain (3R)-3-hydroxyacyl-CoA dehydratase: HACD1 (104518846), HACD2 (104520169), HACD3 (104527101), HACD4 (104527106).
  Very-long-chain trans-2,3-dehydroacyl-CoA <=> Very-long-chain acyl-CoA. Very-long-chain acyl-CoA + NADP+ <=> Very-long-chain trans-2,3-dehydroacyl-CoA + NADPH + H+ (R10828, EC 1.3.1.93). Catalysed by very-long-chain enoyl-CoA reductase: TECR (104521456).
  UDP-glucose <=> D-Glucose 1-phosphate. UDP-glucose + H2O <=> UMP + D-Glucose 1-phosphate (R00287, EC 3.6.1.9). Catalysed by ectonucleotide pyrophosphatase/phosphodiesterase family member 1/3: ENPP1 (104524311), ENPP3 (104526033).
  UDP-glucose <=> D-Glucose 1-phosphate. UTP + D-Glucose 1-phosphate <=> Diphosphate + UDP-glucose (R00289, EC 2.7.7.9). Catalysed by UTP--glucose-1-phosphate uridylyltransferase: UGP2 (104532605).
  UDP-glucose <=> Amylose. UDP-glucose + Amylose <=> UDP + Amylose (R00292, EC 2.4.1.11). Catalysed by glycogen synthase: 104525188; glycogenin: GYG1 (104522501), GYG2 (104528525).
  D-Fructose <=> D-Fructose 6-phosphate. ATP + D-Fructose <=> ADP + D-Fructose 6-phosphate (R00760, EC 2.7.1.1). Catalysed by hexokinase: 104524158, HKDC1, HK1.
  Sucrose <=> D-Fructose. Sucrose + H2O <=> D-Fructose + D-Glucose (R00801, EC 3.2.1.20). Catalysed by lysosomal alpha-glucosidase: GAA (104531195); neutral alpha-glucosidase C: GANC (104532887).
  (S)-3-Methyl-2-oxopentanoic acid + Enzyme N6-(lipoyl)lysine <=> [Dihydrolipoyllysine-residue (2-methylpropanoyl)transferase] S-(2-methylbutanoyl)dihydrolipoyllysine + CO2 (R04225, EC 1.2.4.4). Catalysed by 2-oxoisovalerate dehydrogenase E1 component subunit beta: BCKDHB (104523948).
  Enzyme N6-(dihydrolipoyl)lysine + NAD+ <=> Enzyme N6-(lipoyl)lysine + NADH + H+ (R07618, EC 1.8.1.4). Catalysed by dihydrolipoyl dehydrogenase: DLD.

## Other genes on the map
  PDHX (104521492): dihydrolipoamide dehydrogenase-binding protein of pyruvate dehydrogenase complex [K13997]
  BPNT2 (104532920): Golgi-resident PAP phosphatase [K15759; EC 3.1.3.7]

## Modules complete in this genome
  C10-C20 isoprenoid biosynthesis, non-plant eukaryotes (M00367)
